ammonia assimilation cycle III in an organism or community that the file does not name
Subsystem of BU (cumbof/muODE), a genome-scale metabolic model of an organism or community that the file does not name. It holds 8 reactions and 8 genes.

1. L-Asparagine amidohydrolase, EC 3.5.1.38, 3.5.1.1
   H2O + L-Asparagine → NH3 + L-Aspartate  (cytosol)
   Genes: CP102263_1_3350
   KEGG R00485; MetaNetX MNXR96056

2. L-Aspartate ammonia-lyase, EC 3.5.1.38, 3.5.1.1
   L-Aspartate → NH3 + Fumarate  (cytosol)
   Genes: CP102263_1_3350
   KEGG R00490; MetaNetX MNXR96099

3. D-Glutamine amidohydrolase, EC 3.5.1.38, 3.5.1.1
   H2O + D-Glutamine → NH3 + D-Glutamate  (cytosol)
   Genes: CP102263_1_3350
   KEGG R01579; MetaNetX MNXR107063

4. glutamine synthetase, putative, EC 6.3.1.2
   ATP + NH3 + Undecaprenyl-diphospho-N-acetylmuramoyl-(N-acetylglucosamine)-L-alanyl-D-glutamyl-L-lysyl-D-alanyl-D-alanine → H+ + ADP + Phosphate + Undecaprenyl-diphospho-N-acetylmuramoyl-(N-acetylglucosamine)-L-alanyl-D-glutaminyl-L-lysyl-D-alanyl-D-alanine  (cytosol)
   Genes: CP102263_1_3132 or CP102263_1_3626

5. glutamine synthetase, putative, EC 6.3.1.2
   ATP + NH3 + Undecaprenyl-diphospho-N-acetylmuramoyl--N-acetylglucosamine-L-ala-D-glu-meso-2-6-diaminopimeloyl-D-ala-D-ala → H+ + ADP + Phosphate + Undecaprenyl-diphospho-N-acetylmuramoyl-(N-acetylglucosamine)-L-alanyl-D-glutaminyl-meso-2,6-diaminopimeloyl-D-alanyl-D-alanine  (cytosol)
   Genes: CP102263_1_3132 or CP102263_1_3626

6. L-Glutamate:NADP+ oxidoreductase (deaminating), EC 1.4.1.3, 1.4.1.4
   H2O + NADP + L-Glutamate ⇌ H+ + NADPH + 2-Oxoglutarate + NH3  (cytosol)
   Genes: ((CP102263_1_1752 or CP102263_1_3093) and CP102263_1_3092) or CP102263_1_3659 or CP102263_1_3677
   KEGG R00248; MetaNetX MNXR100086

7. L-Glutamate:ammonia ligase (ADP-forming), EC 6.3.1.2
   ATP + L-Glutamate + NH3 → H+ + ADP + Phosphate + L-Glutamine  (cytosol)
   Genes: CP102263_1_3132 or CP102263_1_3626
   KEGG R00253; MetaNetX MNXR100024

8. L-Glutamine amidohydrolase, EC 3.5.1.38, 3.5.1.1
   H2O + L-Glutamine → L-Glutamate + NH3  (cytosol)
   Genes: CP102263_1_3350
   KEGG R00256; MetaNetX MNXR100030